Pathway: Carbon fixation in photosynthetic organisms - Aggregatibacter actinomycetemcomitans ANH9381
KEGG pathway aao00710
Organism: Aggregatibacter actinomycetemcomitans ANH9381 (Prokaryotes > Bacteria > other Gammaproteobacteria > Aggregatibacter)
Genes are placed on KEGG's reference pathway by orthology. The organism may not use every step.
Class: Metabolism > Energy metabolism

Reductive pentose phosphate cycle (Calvin cycle) (module M00165, partly present)
(1) CO2 + D-Ribulose 1,5-bisphosphate => 3-Phospho-D-glycerate. Reaction R00024. No gene is listed for this step.
(2) 3-Phospho-D-glycerate => 3-Phospho-D-glyceroyl phosphate. ATP + 3-Phospho-D-glycerate <=> ADP + 3-Phospho-D-glyceroyl phosphate (R01512, EC 2.7.2.3). Catalysed by phosphoglycerate kinase: ANH9381_0676.
(3) 3-Phospho-D-glyceroyl phosphate => D-Glyceraldehyde 3-phosphate. D-Glyceraldehyde 3-phosphate + Orthophosphate + NAD+ <=> 3-Phospho-D-glyceroyl phosphate + NADH + H+ (R01061, EC 1.2.1.12). Catalysed by glyceraldehyde 3-phosphate dehydrogenase (phosphorylating): ANH9381_1814.
(4) D-Glyceraldehyde 3-phosphate <=> Glycerone phosphate (R01015, EC 5.3.1.1). Catalysed by triosephosphate isomerase (TIM): ANH9381_0285.
(5) D-Glyceraldehyde 3-phosphate + Glycerone phosphate => D-Fructose 1,6-bisphosphate. D-Fructose 1,6-bisphosphate <=> Glycerone phosphate + D-Glyceraldehyde 3-phosphate (R01068, EC 4.1.2.13). Catalysed by fructose-bisphosphate aldolase, class II: ANH9381_0677.
(6) D-Fructose 1,6-bisphosphate => D-Fructose 6-phosphate. D-Fructose 1,6-bisphosphate + H2O <=> D-Fructose 6-phosphate + Orthophosphate (R00762, EC 3.1.3.11). Catalysed by fructose-1,6-bisphosphatase II: ANH9381_0634; fructose-1,6-bisphosphatase I: ANH9381_0095.
(7) D-Fructose 6-phosphate + D-Glyceraldehyde 3-phosphate <=> D-Erythrose 4-phosphate + D-Xylulose 5-phosphate (R01067, EC 2.2.1.1). Catalysed by transketolase: ANH9381_0593, ANH9381_2025, ANH9381_2026.
(8) D-Erythrose 4-phosphate + Glycerone phosphate => Sedoheptulose 1,7-bisphosphate. Sedoheptulose 1,7-bisphosphate <=> Glycerone phosphate + D-Erythrose 4-phosphate (R01829, EC 4.1.2.13). Catalysed by fructose-bisphosphate aldolase, class II: ANH9381_0677.
(9) From the product of step 7: D-Erythrose 4-phosphate + D-Fructose 6-phosphate => Sedoheptulose 7-phosphate + D-Glyceraldehyde 3-phosphate. Sedoheptulose 7-phosphate + D-Glyceraldehyde 3-phosphate <=> D-Erythrose 4-phosphate + D-Fructose 6-phosphate (R08575, EC 2.2.1.2). Catalysed by transaldolase: ANH9381_0592.
(10) From the product of step 8: Sedoheptulose 1,7-bisphosphate => Sedoheptulose 7-phosphate. Reaction R01845. No gene is listed for this step.
(11) Sedoheptulose 7-phosphate + D-Glyceraldehyde 3-phosphate <=> D-Ribose 5-phosphate + D-Xylulose 5-phosphate (R01641, EC 2.2.1.1). Catalysed by transketolase: ANH9381_0593, ANH9381_2025, ANH9381_2026.
(12) D-Ribose 5-phosphate <=> D-Ribulose 5-phosphate (R01056, EC 5.3.1.6). Catalysed by ribose 5-phosphate isomerase A: ANH9381_1873.
(13) From the product of step 11: D-Xylulose 5-phosphate => D-Ribulose 5-phosphate. D-Ribulose 5-phosphate <=> D-Xylulose 5-phosphate (R01529, EC 5.1.3.1). Catalysed by ribulose-phosphate 3-epimerase: ANH9381_0688.
(14) D-Ribulose 5-phosphate => D-Ribulose 1,5-bisphosphate. Reaction R01523. No gene is listed for this step.

Further reactions
  Oxaloacetate => (S)-Malate. (S)-Malate + NAD+ <=> Oxaloacetate + NADH + H+ (R00342, EC 1.1.1.37). Catalysed by malate dehydrogenase: ANH9381_1433.
  Oxaloacetate => Phosphoenolpyruvate. ATP + Oxaloacetate <=> ADP + Phosphoenolpyruvate + CO2 (R00341, EC 4.1.1.49). Catalysed by phosphoenolpyruvate carboxykinase (ATP): ANH9381_1020.
  (S)-Malate <=> Pyruvate + CO2. (S)-Malate + NADP+ <=> Pyruvate + CO2 + NADPH + H+ (R00216, EC 1.1.1.40). Catalysed by malate dehydrogenase (oxaloacetate-decarboxylating)(NADP+): ANH9381_0190.

Compounds on the reference map, across all species
H2O; CO2; Pyruvate; Oxaloacetate; L-Alanine; L-Aspartate; Phosphoenolpyruvate; D-Fructose 6-phosphate; Glycerone phosphate; D-Ribose 5-phosphate; D-Glyceraldehyde 3-phosphate; (S)-Malate; 3-Phospho-D-glycerate; D-Ribulose 5-phosphate; D-Xylulose 5-phosphate; 3-Phospho-D-glyceroyl phosphate; D-Erythrose 4-phosphate; D-Fructose 1,6-bisphosphate; Sedoheptulose 1,7-bisphosphate; D-Ribulose 1,5-bisphosphate; Sedoheptulose 7-phosphate

Related pathways
  Glycolysis / Gluconeogenesis; Phenylalanine, tyrosine and tryptophan biosynthesis; Glyoxylate and dicarboxylate metabolism; Other carbon fixation pathways
